Cardiolipin Biosynthesis CL(a-13:0/i-22:0/i-15:0/a-17:0) (SMP0048642, PW049549)

Organism: Homo sapiens
Category: Disease

Summary
Cardiolipin (CL) is an important component of the inner mitochondrial membrane where it constitutes about 20% of the total lipid composition. It is essential for the optimal function of numerous enzymes that are involved in mitochondrial energy metabolism. (Wikipedia) Cardiolipin biosynthesis occurs mainly in the mitochondria, but there also exists an alternative synthesis route for CDP-diacylglycerol that takes place in the endoplasmic reticulum. This second route may supplement this pathway. All membrane-localized enzymes are coloured dark green in the image. First, dihydroxyacetone phosphate (or glycerone phosphate) from glycolysis is used by the cytosolic enzyme glycerol-3-phosphate dehydrogenase [NAD(+)] to synthesize sn-glycerol 3-phosphate. Second, the mitochondrial outer membrane enzyme glycerol-3-phosphate acyltransferase esterifies an acyl-group to the sn-1 position of sn-glycerol 3-phosphate to form 1-acyl-sn-glycerol 3-phosphate (lysophosphatidic acid or LPA). Third, the enzyme 1-acyl-sn-glycerol-3-phosphate acyltransferase converts LPA into phosphatidic acid (PA or 1,2-diacyl-sn-glycerol 3-phosphate) by esterifying an acyl-group to the sn-2 position of the glycerol backbone. PA is then transferred to the inner mitochondrial membrane to continue cardiolipin synthesis. Fourth, magnesium-dependent phosphatidate cytidylyltransferase catalyzes the conversion of PA into CDP-diacylglycerol. Fifth, CDP-diacylglycerol--glycerol-3-phosphate 3-phosphatidyltransferase synthesizes phosphatidylglycerophosphate (PGP). Sixth, phosphatidylglycerophosphatase and protein-tyrosine phosphatase dephosphorylates PGP to form phosphatidylglycerol (PG). Last, cardiolipin synthase catalyzes the synthesis of cardiolipin by transferring a phosphatidyl group from a second CDP-diacylglycerol to PG. It requires a divalent metal cation cofactor. Newly synthesized cardiolipins undergo remodeling, a process carried out by the enzyme tafazzin. A mutated tafazzin gene disrupts this post-synthetic remodeling and causes Barth syndrome (BTHS), an X-linked human disease (PMID: 16973164). BTHS patients seem to lack acyl specificity and consequently, many potential cardiolipin species can exist (PMID: 16226238).

Proteins
Phosphatidate cytidylyltransferase 2 (CDS2, O95674); Cardiolipin synthase (CRLS1, Q9UJA2); CDP-diacylglycerol--glycerol-3-phosphate 3-phosphatidyltransferase, mitochondrial (PGS1, Q32NB8); Glycerol-3-phosphate acyltransferase 1, mitochondrial (GPAM, Q9HCL2); Glycerol-3-phosphate dehydrogenase [NAD(+)], cytoplasmic (GPD1, P21695); Phosphatidylglycerophosphatase and protein-tyrosine phosphatase 1 (PTPMT1, Q8WUK0); 1-acyl-sn-glycerol-3-phosphate acyltransferase epsilon (AGPAT5, Q9NUQ2)

Metabolites
Anteisotridecanoyl-CoA; CDP-DG(a-13:0/i-22:0); CDP-DG(i-15:0/a-17:0); CL(a-13:0/i-22:0/i-15:0/a-17:0); Coenzyme A; Cytidine monophosphate; Cytidine triphosphate; Dihydroxyacetone phosphate; Glycerol 3-phosphate; Hydrogen Ion; Isodocosanoyl-CoA; LPA(a-13:0/0:0); NAD; NADH; PA(a-13:0/i-22:0); PG(a-13:0/i-22:0); PGP(a-13:0/i-22:0); Phosphate; Pyrophosphate; Water

Steps
1. NADH + Dihydroxyacetone phosphate + Hydrogen Ion => NAD + Glycerol 3-phosphate; catalyst: Glycerol-3-phosphate dehydrogenase [NAD(+)], cytoplasmic (GPD1)
2. Anteisotridecanoyl-CoA + Glycerol 3-phosphate => Coenzyme A + LPA(a-13:0/0:0); catalyst: Glycerol-3-phosphate acyltransferase 1, mitochondrial (GPAM)
3. LPA(a-13:0/0:0) + Isodocosanoyl-CoA => Coenzyme A + PA(a-13:0/i-22:0); catalyst: 1-acyl-sn-glycerol-3-phosphate acyltransferase epsilon (AGPAT5)
4. Cytidine triphosphate + PA(a-13:0/i-22:0) => CDP-DG(a-13:0/i-22:0) + Pyrophosphate; catalyst: Phosphatidate cytidylyltransferase 2 (CDS2); EC 2.7.7.41
5. CDP-DG(a-13:0/i-22:0) + Glycerol 3-phosphate => PGP(a-13:0/i-22:0) + Cytidine monophosphate; catalyst: CDP-diacylglycerol--glycerol-3-phosphate 3-phosphatidyltransferase, mitochondrial (PGS1); EC 2.7.8.5
6. PGP(a-13:0/i-22:0) + Water => PG(a-13:0/i-22:0) + Phosphate; catalyst: Phosphatidylglycerophosphatase and protein-tyrosine phosphatase 1 (PTPMT1)
7. CDP-DG(i-15:0/a-17:0) + PG(a-13:0/i-22:0) => Cytidine monophosphate + CL(a-13:0/i-22:0/i-15:0/a-17:0); catalyst: Cardiolipin synthase (CRLS1)

Linked pathways
Glycolysis via Dihydroxyacetone phosphate

References
PMID 16678169, PMID 21173190, PMID 22409430, PMID 18238778, PMID 16460752, PMID 24549054, PMID 7772607, PMID 14702039, PMID 17974005